Organism: Bos taurus
Category: Metabolite Pathway / Metabolic
Propagated by homology from SMP0033891

Description
A triglyceride (TG, triacylglycerol, TAG, or triacylglyceride) is an ester derived from glycerol and three fatty acids. Triglycerides are the main constituents of body fat in humans and other animals, as well as vegetable fat. They are also present in the blood to enable the bidirectional transference of adipose fat and blood glucose from the liver, and are a major component of human skin oils (Wikipedia). De novo biosynthesis of triglycerides is also known as the phosphatidic acid pathway, and it is mainly associated with the liver and adipose tissue. All membrane-localized enzymes are coloured dark green in the image. First, dihydroxyacetone phosphate (or glycerone phosphate) from glycolysis is used by the cytosolic enzyme glycerol-3-phosphate dehydrogenase [NAD(+)] to synthesize sn-glycerol 3-phosphate. Second, the mitochondrial outer membrane enzyme glycerol-3-phosphate acyltransferase esterifies an acyl-group to the sn-1 position of sn-glycerol 3-phosphate to form 1-acyl-sn-glycerol 3-phosphate (lysophosphatidic acid or LPA). The next three steps are localized to the endoplasmic reticulum membrane. The enzyme 1-acyl-sn-glycerol-3-phosphate acyltransferase converts LPA into phosphatidic acid (1,2-diacyl-sn-glycerol 3-phosphate) by esterifying an acyl-group to the sn-2 position of the glycerol backbone. Next, magnesium-dependent phosphatidate phosphatase catalyzes the conversion of phosphatidic acid into diacylglycerol. Last, the enzyme diacylglycerol O-acyltransferase synthesizes triacylglycerol from diacylglycerol and a fatty acyl-CoA.

Proteins
Glycerol-3-phosphate dehydrogenase [NAD(+)], cytoplasmic (GPD1, Q5EA88); Dihydroxyacetone phosphate acyltransferase (GNPAT, A4IF87); Lipin 1 (LPIN1, E1BPE8); Diacylglycerol O-acyltransferase 1 (DGAT1, Q8MK44); 1-acyl-sn-glycerol-3-phosphate acyltransferase alpha (AGPAT1, Q95JH2)

Metabolites
Coenzyme A; DG(20:0/22:0/0:0); Dihydroxyacetone phosphate; Docosanoyl-CoA; Eicosanoyl-CoA; Glycerol 3-phosphate; Hydrogen Ion; Isotetracosanoyl-CoA; LPA(20:0/0:0); NAD; NADH; PA(20:0/22:0); Phosphate; TG(20:0/22:0/i-24:0); Water

Reactions
1. NADH + Dihydroxyacetone phosphate + Hydrogen Ion => NAD + Glycerol 3-phosphate; catalyst: Glycerol-3-phosphate dehydrogenase [NAD(+)], cytoplasmic (GPD1)
2. Eicosanoyl-CoA + Glycerol 3-phosphate => Coenzyme A + LPA(20:0/0:0); catalyst: Dihydroxyacetone phosphate acyltransferase (GNPAT)
3. Transport: LPA(20:0/0:0) [Mitochondrial Outer Membrane] => LPA(20:0/0:0) [Endoplasmic Reticulum Membrane]
4. LPA(20:0/0:0) + Docosanoyl-CoA => Coenzyme A + PA(20:0/22:0); catalyst: 1-acyl-sn-glycerol-3-phosphate acyltransferase alpha (AGPAT1)
5. Water + PA(20:0/22:0) => Phosphate + DG(20:0/22:0/0:0); catalyst: Lipin 1 (LPIN1)
6. Isotetracosanoyl-CoA + DG(20:0/22:0/0:0) => Coenzyme A + TG(20:0/22:0/i-24:0); catalyst: Diacylglycerol O-acyltransferase 1 (DGAT1)

Linked pathways
Glycolysis via Dihydroxyacetone phosphate

References
PMID 8944226, PMID 16305752, PMID 11860120, PMID 19393038, PMID 11827942, PMID 12077321

Pathway: De Novo Triacylglycerol Biosynthesis TG(20:0/22:0/i-24:0) (SMP0109264, PW110307)